Lactobacillus amylolyticus strain L6 (Tjmoutinho/Lactobacillus): Retinol metabolism
Organism: Lactobacillus amylolyticus
4 reactions and 3 genes.
The model file names no subsystems; reactions are grouped by the subsystem or pathway that their identifiers have in BiGG, VMH, KEGG or MetaCyc, so a group may be only a fragment of its pathway.

1. Palmitoyl-CoA:retinol O-acyltransferase (rxn01701_c), EC 2.3.1.76
   Palmitoyl-CoA + Retinol ⇌ CoA + Retinol palmitate  (cytosol)
   Genes: 83683_._3_._peg_._915

2. Acyl-CoA:retinol O-acyltransferase (rxn06160_c), EC 2.3.1.76
   Retinol + Acyl-CoA ⇌ CoA + H+ + Retinyl ester  (cytosol)
   Genes: 83683_._3_._peg_._915

3. Retinol:NAD+ oxidoreductase (rxn01530_c), EC 1.1.1.1, 1.1.1.105
   NAD + Retinol ⇌ NADH + H+ + Retinal  (cytosol)
   Genes: 83683_._3_._peg_._1152 or 83683_._3_._peg_._1543

4. Palmitoyl-CoA:retinol O-acyltransferase (rxn11892_c), EC 2.3.1.76
   Palmitoyl-CoA + 11-cis-Retinol ⇌ CoA + 11-cis-Retinyl palmitate  (cytosol)
   Genes: 83683_._3_._peg_._915